Fatty acid synthesis in Dermacoccus nishinomiyaensis
Subsystem of Dermacoccus_nishinomiyaensis (opencobra/cobratoolbox), a genome-scale metabolic model of Dermacoccus nishinomiyaensis. It holds 126 reactions and 16 genes.

1. 3-hydroxyacyl-[acyl-carrier-protein] dehydratase (n-C12:1) (3HAD121), EC 4.2.1.61
   (R)-3-hydroxy-cis-dodec-5-enoyl-[acyl-carrier protein] -> H2O + trans-3-cis-5-dodecenoyl-[acyl-carrier protein]  (cytosol)

2. 3-hydroxyacyl-[acyl-carrier-protein] dehydratase (n-C14:1) (3HAD141), EC 4.2.1.61
   (R)-3-hydroxy-cis-myristol-7-eoyl-[acyl-carrier protein] -> H2O + trans-3-cis-7-myristoleoyl-[acyl-carrier protein]  (cytosol)

3. 3-hydroxyacyl-[acyl-carrier-protein] dehydratase (n-C16:1) (3HAD161), EC 4.2.1.61
   (R)-3-hydroxy-cis-palm-9-eoyl-[acyl-carrier protein] -> H2O + trans-3-cis-9-palmitoleoyl-[acyl-carrier protein]  (cytosol)

4. 3-hydroxyacyl-[acyl-carrier-protein] dehydratase (n-C18:1) (3HAD181), EC 4.2.1.61
   (R)-3-hydroxy-cis-vacc-11-enoyl-[acyl-carrier protein] -> H2O + trans-3-cis-11-vacceoyl-[acyl-carrier protein]  (cytosol)

5. 3-oxoacyl-[acyl-carrier-protein] synthase (n-C12:1) (3OAS121), EC 2.3.1.41
   H+ + Malonyl-[acyl-carrier protein] + cis-dec-3-enoyl-[acyl-carrier protein] (n-C10:1) -> acyl carrier protein + CO2 + 3-oxo-cis-dodec-5-enoyl-[acyl-carrier protein]  (cytosol)

6. acyl-[acyl-carrier-protein] synthetase  (n-C18:0) (AACPS6), EC 6.2.1.20
   ATP + acyl carrier protein + octadecanoate (n-C18:0) -> AMP + Diphosphate + Octadecanoyl-ACP (n-C18:0ACP)  (cytosol)

7. acyl-[acyl-carrier-protein] synthetase  (n-C12:0) (AACPS7), EC 6.2.1.
   ATP + acyl carrier protein + laurate -> Dodecanoyl-ACP (n-C12:0ACP) + AMP + Diphosphate  (cytosol)

8. 3-oxoacyl-[acyl-carrier-protein] synthase (n-C14:0) (3OAS140), EC 2.3.1.86
   H+ + Malonyl-[acyl-carrier protein] + Dodecanoyl-ACP (n-C12:0ACP) -> acyl carrier protein + CO2 + 3-Oxotetradecanoyl-[acyl-carrier protein]  (cytosol)
   Genes: g.244937.CDS.1286 and g.244937.CDS.1197

9. 3-oxoacyl-[acyl-carrier-protein] reductase (n-C14:0) (3OAR140), EC 1.1.1.100, 2.3.1.-, 2.3.1.85
   H+ + NADPH + 3-Oxotetradecanoyl-[acyl-carrier protein] <-> NADP+ + (R)-3-Hydroxytetradecanoyl-[acyl-carrier protein]  (cytosol)
   Genes: g.244937.CDS.630 or g.244937.CDS.749 or g.244937.CDS.2235 or g.244937.CDS.1273 or g.244937.CDS.1923 or g.244937.CDS.333 or g.244937.CDS.214

10. 3-hydroxyacyl-[acyl-carrier-protein] dehydratase (n-C14:0) (3HAD140), EC 2.3.1.-, 2.3.1.85, 2.3.1.86
   (R)-3-Hydroxytetradecanoyl-[acyl-carrier protein] -> H2O + trans-Tetradec-2-enoyl-[acyl-carrier protein]  (cytosol)

11. enoyl-[acyl-carrier-protein] reductase (NADH) (n-C14:0) (EAR140x), EC 2.3.1.-
   H+ + NADH + trans-Tetradec-2-enoyl-[acyl-carrier protein] -> NAD+ + Myristoyl-ACP (n-C14:0ACP)  (cytosol)
   Genes: g.244937.CDS.1321

12. 3-oxoacyl-[acyl-carrier-protein] synthase (n-C16:0) (3OAS160), EC 2.3.1.86
   H+ + Malonyl-[acyl-carrier protein] + Myristoyl-ACP (n-C14:0ACP) -> acyl carrier protein + CO2 + 3-Oxohexadecanoyl-[acyl-carrier protein]  (cytosol)
   Genes: g.244937.CDS.1197 and g.244937.CDS.1286

13. 3-oxoacyl-[acyl-carrier-protein] reductase (n-C16:0) (3OAR160), EC 1.1.1.100, 2.3.1.-, 2.3.1.85
   H+ + NADPH + 3-Oxohexadecanoyl-[acyl-carrier protein] <-> NADP+ + R-3-hydroxypalmitoyl-[acyl-carrier protein]  (cytosol)
   Genes: g.244937.CDS.630 or g.244937.CDS.2235 or g.244937.CDS.749 or g.244937.CDS.1923 or g.244937.CDS.1273 or g.244937.CDS.214 or g.244937.CDS.333

14. 3-hydroxyacyl-[acyl-carrier-protein] dehydratase (n-C16:0) (3HAD160), EC 2.3.1.-, 2.3.1.85, 2.3.1.86
   R-3-hydroxypalmitoyl-[acyl-carrier protein] -> H2O + trans-Hexadec-2-enoyl-[acyl-carrier protein]  (cytosol)

15. enoyl-[acyl-carrier-protein] reductase (NADH) (n-C16:0) (EAR160x), EC 1.3.1.9
   H+ + NADH + trans-Hexadec-2-enoyl-[acyl-carrier protein] -> NAD+ + Palmitoyl-ACP (n-C16:0ACP)  (cytosol)
   Genes: g.244937.CDS.1321

16. 3-oxoacyl-[acyl-carrier-protein] synthase (n-C18:0) (3OAS180), EC 2.3.1.41
   H+ + Malonyl-[acyl-carrier protein] + Palmitoyl-ACP (n-C16:0ACP) -> acyl carrier protein + CO2 + 3-Oxooctadecanoyl-[acyl-carrier protein]  (cytosol)
   Genes: g.244937.CDS.1286 and g.244937.CDS.1197

17. 3-oxoacyl-[acyl-carrier-protein] reductase (n-C18:0) (3OAR180), EC 1.1.1.100
   H+ + NADPH + 3-Oxooctadecanoyl-[acyl-carrier protein] <-> NADP+ + (R)-3-Hydroxyoctadecanoyl-[acyl-carrier protein]  (cytosol)
   Genes: g.244937.CDS.2235 or g.244937.CDS.749 or g.244937.CDS.630 or g.244937.CDS.214 or g.244937.CDS.333 or g.244937.CDS.1923 or g.244937.CDS.1273

18. 3-hydroxyacyl-[acyl-carrier-protein] dehydratase (n-C18:0) (3HAD180), EC 2.3.1.-, 4.2.1.-, 4.2.1.61
   (R)-3-Hydroxyoctadecanoyl-[acyl-carrier protein] -> H2O + trans-octadec-2-enoyl-[acyl-carrier protein]  (cytosol)

19. enoyl-[acyl-carrier-protein] reductase (NADH) (n-C18:0) (EAR180x), EC 1.3.1.9
   H+ + NADH + trans-octadec-2-enoyl-[acyl-carrier protein] -> NAD+ + Octadecanoyl-ACP (n-C18:0ACP)  (cytosol)
   Genes: g.244937.CDS.1321

20. 3-hydroxy-palmetoyl-ACP synthesis (KAS_HP)
   2 H+ + NADPH + Malonyl-[acyl-carrier protein] + Myristoyl-ACP (n-C14:0ACP) -> NADP+ + acyl carrier protein + R-3-hydroxypalmitoyl-[acyl-carrier protein] + CO2  (cytosol)

21. 3-oxoacyl-[acyl-carrier-protein] synthase (n-C14:1) (3OAS141), EC 2.3.1.41
   H+ + Malonyl-[acyl-carrier protein] + cis-dodec-5-enoyl-[acyl-carrier protein] (n-C12:1) -> acyl carrier protein + CO2 + 3-oxo-cis-myristol-7-eoyl-[acyl-carrier protein]  (cytosol)

22. 3-oxoacyl-[acyl-carrier-protein] synthase (n-C16:1) (3OAS161), EC 2.3.1.41
   H+ + Malonyl-[acyl-carrier protein] + cis-tetradec-7-enoyl-[acyl-carrier protein] (n-C14:1) -> acyl carrier protein + CO2 + 3-oxo-cis-palm-9-eoyl-[acyl-carrier protein]  (cytosol)

23. 3-oxoacyl-[acyl-carrier-protein] synthase (n-C18:1) (3OAS181), EC 2.3.1.179
   H+ + Malonyl-[acyl-carrier protein] + cis-hexadec-9-enoyl-[acyl-carrier protein] (n-C16:1) -> acyl carrier protein + CO2 + 3-oxo-cis-vacc-11-enoyl-[acyl-carrier protein]  (cytosol)

24. 2-methylpropionyl-ACPmalonyl-[acyl-carrier-protein] C-acyltransferase (decarboxylating) (3OAS2M3)
   H+ + Malonyl-[acyl-carrier protein] + 2-methylpropionyl-ACP,isobutyryl-ACP -> acyl carrier protein + CO2 + 4-methyl-3-oxo-pentanoyl-ACP  (cytosol)
   Genes: g.244937.CDS.1286 and g.244937.CDS.1197

25. 4-methyl-3-oxo-pentanoyl-ACPNADP+ oxidoreductase (3OAR4M5)
   H+ + NADPH + 4-methyl-3-oxo-pentanoyl-ACP <-> NADP+ + 4-methyl-3-hydroxy-pentanoyl-ACP  (cytosol)
   Genes: g.244937.CDS.1923 or g.244937.CDS.1273 or g.244937.CDS.214 or g.244937.CDS.333 or g.244937.CDS.630 or g.244937.CDS.2235 or g.244937.CDS.749

26. 3-methylbutanoyl-ACPmalonyl-[acyl-carrier-protein] C-acyltransferase (decarboxylating) (3OAS3M4)
   H+ + Malonyl-[acyl-carrier protein] + 3-methylbutanoyl-ACP,isovaleryl-ACP -> acyl carrier protein + CO2 + 5-methyl-3-oxo-hexanoyl-ACP  (cytosol)
   Genes: g.244937.CDS.1197 and g.244937.CDS.1286

27. 5-methyl-3-oxo-hexanoyl-ACPNADP+ oxidoreductase (3OAR5M6)
   H+ + NADPH + 5-methyl-3-oxo-hexanoyl-ACP <-> NADP+ + 5-methyl-3-hydroxy-hexanoyl-ACP  (cytosol)
   Genes: g.244937.CDS.630 or g.244937.CDS.2235 or g.244937.CDS.749 or g.244937.CDS.1923 or g.244937.CDS.1273 or g.244937.CDS.214 or g.244937.CDS.333

28. 5-methyl-3-hydroxy-hexanoyl-ACP hydro-lyase (3HAD5M6)
   5-methyl-3-hydroxy-hexanoyl-ACP -> H2O + 5-methyl-trans-hex-2-enoyl-ACP  (cytosol)
   Genes: unknown gene

29. 5-methyl-trans-hex-2-enoyl-ACPNAD+ oxidoreductase (A-specific) (EAR5M6x)
   H+ + NADH + 5-methyl-trans-hex-2-enoyl-ACP -> NAD+ + 5-methyl-hexanoyl-ACP  (cytosol)
   Genes: g.244937.CDS.1321

30. 5-methyl-hexanoyl-ACPmalonyl-[acyl-carrier-protein] C-acyltransferase (decarboxylating) (3OAS5M6)
   H+ + Malonyl-[acyl-carrier protein] + 5-methyl-hexanoyl-ACP -> acyl carrier protein + CO2 + 7-methyl-3-oxo-octanoyl-ACP  (cytosol)
   Genes: g.244937.CDS.1286 and g.244937.CDS.1197

31. 7-methyl-3-oxo-octanoyl-ACPNADP+ oxidoreductase (3OAR7M8)
   H+ + NADPH + 7-methyl-3-oxo-octanoyl-ACP <-> NADP+ + 7-methyl-3-hydroxy-octanoyl-ACP  (cytosol)
   Genes: g.244937.CDS.1923 or g.244937.CDS.1273 or g.244937.CDS.333 or g.244937.CDS.214 or g.244937.CDS.630 or g.244937.CDS.2235 or g.244937.CDS.749

32. 7-methyl-3-hydroxy-octanoyl-ACP hydro-lyase (3HAD7M8)
   7-methyl-3-hydroxy-octanoyl-ACP -> H2O + 7-methyl-trans-oct-2-enoyl-ACP  (cytosol)
   Genes: unknown gene

33. 7-methyl-trans-oct-2-enoyl-ACPNAD+ oxidoreductase (A-specific) (EAR7M8x)
   H+ + NADH + 7-methyl-trans-oct-2-enoyl-ACP -> NAD+ + 7-methyl-octanoyl-ACP  (cytosol)
   Genes: g.244937.CDS.1321

34. 7-methyl-octanoyl-ACPmalonyl-[acyl-carrier-protein] C-acyltransferase (decarboxylating) (3OAS7M8)
   H+ + Malonyl-[acyl-carrier protein] + 7-methyl-octanoyl-ACP -> acyl carrier protein + CO2 + 9-methyl-3-oxo-decanoyl-ACP  (cytosol)
   Genes: g.244937.CDS.1286 and g.244937.CDS.1197

35. 9-methyl-3-oxo-decanoyl-ACPNADP+ oxidoreductase (3OAR9M10)
   H+ + NADPH + 9-methyl-3-oxo-decanoyl-ACP <-> NADP+ + 9-methyl-3-hydroxy-decanoyl-ACP  (cytosol)
   Genes: g.244937.CDS.333 or g.244937.CDS.214 or g.244937.CDS.1923 or g.244937.CDS.1273 or g.244937.CDS.2235 or g.244937.CDS.749 or g.244937.CDS.630

36. 9-methyl-3-hydroxy-decanoyl-ACP hydro-lyase (3HAD9M10)
   9-methyl-3-hydroxy-decanoyl-ACP -> H2O + 9-methyl-trans-dec-2-enoyl-ACP  (cytosol)
   Genes: unknown gene

37. 9-methyl-trans-dec-2-enoyl-ACPNAD+ oxidoreductase (A-specific) (EAR9M10x)
   H+ + NADH + 9-methyl-trans-dec-2-enoyl-ACP -> NAD+ + 9-methyl-decanoyl-ACP  (cytosol)
   Genes: g.244937.CDS.1321

38. 9-methyl-decanoyl-ACPmalonyl-[acyl-carrier-protein] C-acyltransferase (decarboxylating) (3OAS9M10)
   H+ + Malonyl-[acyl-carrier protein] + 9-methyl-decanoyl-ACP -> acyl carrier protein + CO2 + 11-methyl-3-oxo-dodecanoyl-ACP  (cytosol)
   Genes: g.244937.CDS.1197 and g.244937.CDS.1286

39. 11-methyl-3-oxo-dodecanoyl-ACPNADP+ oxidoreductase (3OAR11M12)
   H+ + NADPH + 11-methyl-3-oxo-dodecanoyl-ACP <-> NADP+ + 11-methyl-3-hydroxy-dodecanoyl-ACP  (cytosol)
   Genes: g.244937.CDS.333 or g.244937.CDS.214 or g.244937.CDS.1273 or g.244937.CDS.1923 or g.244937.CDS.749 or g.244937.CDS.2235 or g.244937.CDS.630

40. 11-methyl-3-hydroxy-dodecanoyl-ACP hydro-lyase (3HAD11M12)
   11-methyl-3-hydroxy-dodecanoyl-ACP -> H2O + 11-methyl-trans-dodec-2-enoyl-ACP  (cytosol)
   Genes: unknown gene

41. 11-methyl-trans-dodec-2-enoyl-ACPNAD+ oxidoreductase (A-specific) (EAR11M12x)
   H+ + NADH + 11-methyl-trans-dodec-2-enoyl-ACP -> NAD+ + 11-methyl-dodecanoyl-ACP  (cytosol)
   Genes: g.244937.CDS.1321

42. 11-methyl-dodecanoyl-ACPmalonyl-[acyl-carrier-protein] C-acyltransferase (decarboxylating) (3OAS11M12)
   H+ + Malonyl-[acyl-carrier protein] + 11-methyl-dodecanoyl-ACP -> acyl carrier protein + CO2 + 13-methyl-3-oxo-tetra-decanoyl-ACP  (cytosol)
   Genes: g.244937.CDS.1197 and g.244937.CDS.1286

43. 13-methyl-3-oxo-tetra-decanoyl-ACPNADP+ oxidoreductase (3OAR13M14)
   H+ + NADPH + 13-methyl-3-oxo-tetra-decanoyl-ACP <-> NADP+ + 13-methyl-3-hydroxy-tetra-decanoyl-ACP  (cytosol)
   Genes: g.244937.CDS.2235 or g.244937.CDS.749 or g.244937.CDS.630 or g.244937.CDS.333 or g.244937.CDS.214 or g.244937.CDS.1923 or g.244937.CDS.1273

44. 13-methyl-3-hydroxy-tetra-decanoyl-ACP hydro-lyase (3HAD13M14)
   13-methyl-3-hydroxy-tetra-decanoyl-ACP -> H2O + 13-methyl-trans-tetra-dec-2-enoyl-ACP  (cytosol)
   Genes: unknown gene

45. 13-methyl-trans-tetra-dec-2-enoyl-ACPNAD+ oxidoreductase (A-specific) (EAR13M14x)
   H+ + NADH + 13-methyl-trans-tetra-dec-2-enoyl-ACP -> NAD+ + 13-methyl-tetra-decanoyl-ACP  (cytosol)
   Genes: g.244937.CDS.1321

46. 13-methyl-tetra-decanoyl-ACPmalonyl-[acyl-carrier-protein] C-acyltransferase (decarboxylating) (3OAS13M14)
   H+ + Malonyl-[acyl-carrier protein] + 13-methyl-tetra-decanoyl-ACP -> acyl carrier protein + CO2 + 15-methyl-3-oxo-hexa-decanoyl-ACP  (cytosol)
   Genes: g.244937.CDS.1197 and g.244937.CDS.1286

47. 15-methyl-3-oxo-hexa-decanoyl-ACPNADP+ oxidoreductase (3OAR15M16)
   H+ + NADPH + 15-methyl-3-oxo-hexa-decanoyl-ACP <-> NADP+ + 15-methyl-3-hydroxy-hexa-decanoyl-ACP  (cytosol)
   Genes: g.244937.CDS.749 or g.244937.CDS.2235 or g.244937.CDS.630 or g.244937.CDS.214 or g.244937.CDS.333 or g.244937.CDS.1273 or g.244937.CDS.1923

48. 15-methyl-3-hydroxy-hexa-decanoyl-ACP hydro-lyase (3HAD15M16)
   15-methyl-3-hydroxy-hexa-decanoyl-ACP -> H2O + 15-methyl-trans-hexa-dec-2-enoyl-ACP  (cytosol)
   Genes: unknown gene

49. 15-methyl-trans-hexa-dec-2-enoyl-ACPNAD+ oxidoreductase (A-specific) (EAR15M16x)
   H+ + NADH + 15-methyl-trans-hexa-dec-2-enoyl-ACP -> NAD+ + 15-methyl-hexa-decanoyl-ACP  (cytosol)
   Genes: g.244937.CDS.1321

50. 4-methyl-3-oxo-hexanoyl-ACPmalonyl-[acyl-carrier-protein] C-acyltransferase (decarboxylating) (3OAS4M3O6)
   H+ + 2-methylbutanoyl-ACP,2-methylbutyryl-ACP + Malonyl-[acyl-carrier protein] -> acyl carrier protein + CO2 + 4-methyl-3-oxo-hexanoyl-ACP  (cytosol)
   Genes: g.244937.CDS.1286 and g.244937.CDS.1197

51. 4-methyl-3-oxo-hexanoyl-ACPNADP+ oxidoreductase (3OAR4M6)
   H+ + NADPH + 4-methyl-3-oxo-hexanoyl-ACP <-> NADP+ + 4-methyl-3-hydroxy-hexanoyl-ACP  (cytosol)
   Genes: g.244937.CDS.630 or g.244937.CDS.749 or g.244937.CDS.2235 or g.244937.CDS.1273 or g.244937.CDS.1923 or g.244937.CDS.214 or g.244937.CDS.333

52. 4-methyl-3-hydroxy-hexanoyl-ACP hydro-lyase (3HAD4M6)
   4-methyl-3-hydroxy-hexanoyl-ACP -> H2O + 4-methyl-trans-hex-2-enoyl-ACP  (cytosol)
   Genes: unknown gene

53. 4-methyl-trans-hex-2-enoyl-ACPNAD+ oxidoreductase (A-specific) (EAR4M6x)
   H+ + NADH + 4-methyl-trans-hex-2-enoyl-ACP -> NAD+ + 4-methyl-hexanoyl-ACP  (cytosol)
   Genes: g.244937.CDS.1321

54. 4-methyl-hexanoyl-ACPmalonyl-[acyl-carrier-protein] C-acyltransferase (decarboxylating) (3OAS4M6)
   H+ + Malonyl-[acyl-carrier protein] + 4-methyl-hexanoyl-ACP -> acyl carrier protein + CO2 + 6-methyl-3-oxo-octanoyl-ACP  (cytosol)
   Genes: g.244937.CDS.1286 and g.244937.CDS.1197

55. 6-methyl-3-oxo-octanoyl-ACPNADP+ oxidoreductase (3OAR6M8)
   H+ + NADPH + 6-methyl-3-oxo-octanoyl-ACP <-> NADP+ + 6-methyl-3-hydroxy-octanoyl-ACP  (cytosol)
   Genes: g.244937.CDS.2235 or g.244937.CDS.749 or g.244937.CDS.630 or g.244937.CDS.333 or g.244937.CDS.214 or g.244937.CDS.1923 or g.244937.CDS.1273

56. 6-methyl-3-hydroxy-octanoyl-ACP hydro-lyase (3HAD6M8)
   6-methyl-3-hydroxy-octanoyl-ACP -> H2O + 6-methyl-trans-oct-2-enoyl-ACP  (cytosol)
   Genes: unknown gene

57. 6-methyl-trans-oct-2-enoyl-ACPNAD+ oxidoreductase (A-specific) (EAR6M8x)
   H+ + NADH + 6-methyl-trans-oct-2-enoyl-ACP -> NAD+ + 6-methyl-octanoyl-ACP  (cytosol)
   Genes: g.244937.CDS.1321

58. 6-methyl-octanoyl-ACPmalonyl-[acyl-carrier-protein] C-acyltransferase (decarboxylating) (3OAS6M8)
   H+ + Malonyl-[acyl-carrier protein] + 6-methyl-octanoyl-ACP -> acyl carrier protein + CO2 + 8-methyl-3-oxo-decanoyl-ACP  (cytosol)
   Genes: g.244937.CDS.1286 and g.244937.CDS.1197

59. 8-methyl-3-oxo-decanoyl-ACPNADP+ oxidoreductase (3OAR8M10)
   H+ + NADPH + 8-methyl-3-oxo-decanoyl-ACP <-> NADP+ + 8-methyl-3-hydroxy-decanoyl-ACP  (cytosol)
   Genes: g.244937.CDS.630 or g.244937.CDS.2235 or g.244937.CDS.749 or g.244937.CDS.1923 or g.244937.CDS.1273 or g.244937.CDS.333 or g.244937.CDS.214

60. 8-methyl-3-hydroxy-decanoyl-ACP hydro-lyase (3HAD8M10)
   8-methyl-3-hydroxy-decanoyl-ACP -> H2O + 8-methyl-trans-dec-2-enoyl-ACP  (cytosol)
   Genes: unknown gene

61. 8-methyl-trans-dec-2-enoyl-ACPNAD+ oxidoreductase (A-specific) (EAR8M10x)
   H+ + NADH + 8-methyl-trans-dec-2-enoyl-ACP -> NAD+ + 8-methyl-decanoyl-ACP  (cytosol)
   Genes: g.244937.CDS.1321

62. 8-methyl-decanoyl-ACPmalonyl-[acyl-carrier-protein] C-acyltransferase (decarboxylating) (3OAS8M10)
   H+ + Malonyl-[acyl-carrier protein] + 8-methyl-decanoyl-ACP -> acyl carrier protein + CO2 + 10-methyl-3-oxo-dodecanoyl-ACP  (cytosol)
   Genes: g.244937.CDS.1286 and g.244937.CDS.1197

63. 10-methyl-3-oxo-dodecanoyl-ACPNADP+ oxidoreductase (3OAR10M12)
   H+ + NADPH + 10-methyl-3-oxo-dodecanoyl-ACP <-> NADP+ + 10-methyl-3-hydroxy-dodecanoyl-ACP  (cytosol)
   Genes: g.244937.CDS.749 or g.244937.CDS.2235 or g.244937.CDS.630 or g.244937.CDS.333 or g.244937.CDS.214 or g.244937.CDS.1273 or g.244937.CDS.1923

64. 10-methyl-3-hydroxy-dodecanoyl-ACP hydro-lyase (3HAD10M12)
   10-methyl-3-hydroxy-dodecanoyl-ACP -> H2O + 10-methyl-trans-dodec-2-enoyl-ACP  (cytosol)
   Genes: unknown gene

65. 10-methyl-trans-dodec-2-enoyl-ACPNAD+ oxidoreductase (A-specific) (EAR10M12x)
   H+ + NADH + 10-methyl-trans-dodec-2-enoyl-ACP -> NAD+ + 10-methyl-dodecanoyl-ACP  (cytosol)
   Genes: g.244937.CDS.1321

66. 10-methyl-dodecanoyl-ACPmalonyl-[acyl-carrier-protein] C-acyltransferase (decarboxylating) (3OAS10M12)
   H+ + Malonyl-[acyl-carrier protein] + 10-methyl-dodecanoyl-ACP -> acyl carrier protein + CO2 + 12-methyl-3-oxo-tetra-decanoyl-ACP  (cytosol)
   Genes: g.244937.CDS.1197 and g.244937.CDS.1286

67. 12-methyl-3-oxo-tetra-decanoyl-ACPNADP+ oxidoreductase (3OAR12M14)
   H+ + NADPH + 12-methyl-3-oxo-tetra-decanoyl-ACP <-> NADP+ + 12-methyl-3-hydroxy-tetra-decanoyl-ACP  (cytosol)
   Genes: g.244937.CDS.749 or g.244937.CDS.2235 or g.244937.CDS.630 or g.244937.CDS.333 or g.244937.CDS.214 or g.244937.CDS.1273 or g.244937.CDS.1923

68. 12-methyl-3-hydroxy-tetra-decanoyl-ACP hydro-lyase (3HAD12M14)
   12-methyl-3-hydroxy-tetra-decanoyl-ACP -> H2O + 12-methyl-trans-tetra-dec-2-enoyl-ACP  (cytosol)
   Genes: unknown gene

69. 12-methyl-trans-tetra-dec-2-enoyl-ACPNAD+ oxidoreductase (A-specific) (EAR12M14x)
   H+ + NADH + 12-methyl-trans-tetra-dec-2-enoyl-ACP -> NAD+ + 12-methyl-tetra-decanoyl-ACP  (cytosol)
   Genes: g.244937.CDS.1321

70. 12-methyl-tetra-decanoyl-ACPmalonyl-[acyl-carrier-protein] C-acyltransferase (decarboxylating) (3OAS12M14)
   H+ + Malonyl-[acyl-carrier protein] + 12-methyl-tetra-decanoyl-ACP -> acyl carrier protein + CO2 + 14-methyl-3-oxo-hexa-decanoyl-ACP  (cytosol)
   Genes: g.244937.CDS.1286 and g.244937.CDS.1197

71. 14-methyl-3-oxo-hexa-decanoyl-ACPNADP+ oxidoreductase (3OAR14M16)
   H+ + NADPH + 14-methyl-3-oxo-hexa-decanoyl-ACP <-> NADP+ + 14-methyl-3-hydroxy-hexa-decanoyl-ACP  (cytosol)
   Genes: g.244937.CDS.630 or g.244937.CDS.749 or g.244937.CDS.2235 or g.244937.CDS.1273 or g.244937.CDS.1923 or g.244937.CDS.333 or g.244937.CDS.214

72. 14-methyl-3-hydroxy-hexa-decanoyl-ACP hydro-lyase (3HAD14M16)
   14-methyl-3-hydroxy-hexa-decanoyl-ACP -> H2O + 14-methyl-trans-hexa-dec-2-enoyl-ACP  (cytosol)
   Genes: unknown gene

73. 14-methyl-trans-hexa-dec-2-enoyl-ACPNAD+ oxidoreductase (A-specific) (EAR14M16x)
   H+ + NADH + 14-methyl-trans-hexa-dec-2-enoyl-ACP -> NAD+ + 14-methyl-hexa-decanoyl-ACP  (cytosol)
   Genes: g.244937.CDS.1321

74. 10-methyl-trans-undec-2-enoyl-ACPNAD+ oxidoreductase (A-specific) (EAR10M11x)
   H+ + NADH + 10-methyl-trans-undec-2-enoyl-ACP -> NAD+ + 10-methyl-undecanoyl-ACP  (cytosol)
   Genes: g.244937.CDS.1321

75. 10-methyl-undecanoyl-ACPmalonyl-[acyl-carrier-protein] C-acyltransferase (decarboxylating) (3OAS10M11)
   H+ + Malonyl-[acyl-carrier protein] + 10-methyl-undecanoyl-ACP -> acyl carrier protein + CO2 + 12-methyl-3-oxo-tridecanoyl-ACP  (cytosol)
   Genes: g.244937.CDS.1286 and g.244937.CDS.1197

76. 12-methyl-3-oxo-tridecanoyl-ACPNADP+ oxidoreductase (3OAR12M13)
   H+ + NADPH + 12-methyl-3-oxo-tridecanoyl-ACP <-> NADP+ + 12-methyl-3-hydroxy-tridecanoyl-ACP  (cytosol)
   Genes: g.244937.CDS.1923 or g.244937.CDS.1273 or g.244937.CDS.333 or g.244937.CDS.214 or g.244937.CDS.630 or g.244937.CDS.2235 or g.244937.CDS.749

77. 12-methyl-trans-tridec-2-enoyl-ACPNAD+ oxidoreductase (A-specific) (EAR12M13x)
   H+ + NADH + 12-methyl-trans-tridec-2-enoyl-ACP -> NAD+ + 12-methyl-tridecanoyl-ACP  (cytosol)
   Genes: g.244937.CDS.1321

78. 12-methyl-tridecanoyl-ACPmalonyl-[acyl-carrier-protein] C-acyltransferase (decarboxylating) (3OAS12M13)
   H+ + Malonyl-[acyl-carrier protein] + 12-methyl-tridecanoyl-ACP -> acyl carrier protein + CO2 + 14-methyl-3-oxo-pentadecanoyl-ACP  (cytosol)
   Genes: g.244937.CDS.1286 and g.244937.CDS.1197

79. 14-methyl-3-oxo-pentadecanoyl-ACPNADP+ oxidoreductase (3OAR14M15)
   H+ + NADPH + 14-methyl-3-oxo-pentadecanoyl-ACP <-> NADP+ + 14-methyl-3-hydroxy-pentadecanoyl-ACP  (cytosol)
   Genes: g.244937.CDS.1273 or g.244937.CDS.1923 or g.244937.CDS.214 or g.244937.CDS.333 or g.244937.CDS.630 or g.244937.CDS.749 or g.244937.CDS.2235

80. 14-methyl-trans-pentadec-2-enoyl-ACPNAD+ oxidoreductase (A-specific) (EAR14M15x)
   H+ + NADH + 14-methyl-trans-pentadec-2-enoyl-ACP -> NAD+ + 14-methyl-pentadecanoyl-ACP  (cytosol)
   Genes: g.244937.CDS.1321

81. 4-methyl-trans-pent-2-enoyl-ACPNAD+ oxidoreductase (A-specific) (EAR4M5x)
   H+ + NADH + 4-methyl-trans-pent-2-enoyl-ACP -> NAD+ + 4-methyl-pentanoyl-ACP  (cytosol)
   Genes: g.244937.CDS.1321

82. 4-methyl-pentanoyl-ACPmalonyl-[acyl-carrier-protein] C-acyltransferase (decarboxylating) (3OAS4M5)
   H+ + Malonyl-[acyl-carrier protein] + 4-methyl-pentanoyl-ACP -> acyl carrier protein + CO2 + 6-methyl-3-oxo-heptanoyl-ACP  (cytosol)
   Genes: g.244937.CDS.1197 and g.244937.CDS.1286

83. 6-methyl-3-oxo-heptanoyl-ACPNADP+ oxidoreductase (3OAR6M7)
   H+ + NADPH + 6-methyl-3-oxo-heptanoyl-ACP <-> NADP+ + 6-methyl-3-hydroxy-heptanoyl-ACP  (cytosol)
   Genes: g.244937.CDS.214 or g.244937.CDS.333 or g.244937.CDS.1273 or g.244937.CDS.1923 or g.244937.CDS.749 or g.244937.CDS.2235 or g.244937.CDS.630

84. 6-methyl-trans-hept-2-enoyl-ACPNAD+ oxidoreductase (A-specific) (EAR6M7x)
   H+ + NADH + 6-methyl-trans-hept-2-enoyl-ACP -> NAD+ + 6-methyl-heptanoyl-ACP  (cytosol)
   Genes: g.244937.CDS.1321

85. 6-methyl-heptanoyl-ACPmalonyl-[acyl-carrier-protein] C-acyltransferase (decarboxylating) (3OAS6M7)
   H+ + Malonyl-[acyl-carrier protein] + 6-methyl-heptanoyl-ACP -> acyl carrier protein + CO2 + 8-methyl-3-oxo-nonanoyl-ACP  (cytosol)
   Genes: g.244937.CDS.1286 and g.244937.CDS.1197

86. 8-methyl-3-oxo-nonanoyl-ACPNADP+ oxidoreductase (3OAR8M9)
   H+ + NADPH + 8-methyl-3-oxo-nonanoyl-ACP <-> NADP+ + 8-methyl-3-hydroxy-nonanoyl-ACP  (cytosol)
   Genes: g.244937.CDS.214 or g.244937.CDS.333 or g.244937.CDS.1923 or g.244937.CDS.1273 or g.244937.CDS.2235 or g.244937.CDS.749 or g.244937.CDS.630

87. 8-methyl-trans-non-2-enoyl-ACPNAD+ oxidoreductase (A-specific) (EAR8M9x)
   H+ + NADH + 8-methyl-trans-non-2-enoyl-ACP -> NAD+ + 8-methyl-nonanoyl-ACP  (cytosol)
   Genes: g.244937.CDS.1321

88. 8-methyl-nonanoyl-ACPmalonyl-[acyl-carrier-protein] C-acyltransferase (decarboxylating) (3OAS8M9)
   H+ + Malonyl-[acyl-carrier protein] + 8-methyl-nonanoyl-ACP -> acyl carrier protein + CO2 + 10-methyl-3-oxo-undecanoyl-ACP  (cytosol)
   Genes: g.244937.CDS.1197 and g.244937.CDS.1286

89. 10-methyl-3-oxo-undecanoyl-ACPNADP+ oxidoreductase (3OAR10M11)
   H+ + NADPH + 10-methyl-3-oxo-undecanoyl-ACP <-> NADP+ + 10-methyl-3-hydroxy-undecanoyl-ACP  (cytosol)
   Genes: g.244937.CDS.214 or g.244937.CDS.333 or g.244937.CDS.1273 or g.244937.CDS.1923 or g.244937.CDS.749 or g.244937.CDS.2235 or g.244937.CDS.630

90. 3-hydroxyacyl-CoA dehydratase (3-hydroxyisobutyryl-CoA) (ECOAH12), EC 4.2.1.17
   H2O + 2-Methylprop-2-enoyl-CoA -> (S)-3-Hydroxyisobutyryl-CoA  (cytosol)
   Genes: g.244937.CDS.285 or g.244937.CDS.2188 or g.244937.CDS.1146 or g.244937.CDS.1036

91. 2-Methylprop-2-enoyl-CoA (2-Methylbut-2-enoyl-CoA) (ECOAH9)
   H2O + 2-methylcrotonoyl-CoA(4-) <-> (2S,3S)-3-hydroxy-2-methylbutanoyl-CoA(4-)  (cytosol)
   Genes: g.244937.CDS.1036 or g.244937.CDS.1146 or g.244937.CDS.2188 or g.244937.CDS.285

92. 3-hydroxyacyl-CoA dehydrogenase (2-Methylacetoacetyl-CoA) (HACD9), EC 1.1.1.178, 1.1.1.35
   NAD+ + (2S,3S)-3-hydroxy-2-methylbutanoyl-CoA(4-) <-> H+ + NADH + 2-methylacetoacetyl-CoA(4-)  (cytosol)
   Genes: ((g.244937.CDS.1539 or g.244937.CDS.1146 or g.244937.CDS.2433) and unknown gene) or (g.244937.CDS.1539 or g.244937.CDS.2433 or g.244937.CDS.1146)

93. 3-hydroxyacyl-CoA dehydrogenase (acetoacetyl-CoA) (HACD1), EC 1.1.1.35
   H+ + NADH + Acetoacetyl-CoA <-> NAD+ + (S)-3-hydroxybutanoyl-CoA(4-)  (cytosol)
   Genes: ((g.244937.CDS.1539 or g.244937.CDS.2433 or g.244937.CDS.1146) and unknown gene) or (g.244937.CDS.1146 or g.244937.CDS.2433 or g.244937.CDS.1539)

94. 3-hydroxyacyl-CoA dehydratase (3-hydroxybutanoyl-CoA) (ECOAH1), EC 4.2.1.150, 4.2.1.17, 4.2.1.55
   (S)-3-hydroxybutanoyl-CoA(4-) <-> H2O + crotonoyl-CoA(4-)  (cytosol)
   Genes: g.244937.CDS.285 or g.244937.CDS.2188 or g.244937.CDS.1146 or g.244937.CDS.1036

95. 3-hydroxyacyl-CoA dehydrogenase (3-oxohexanoyl-CoA) (HACD2), EC 1.1.1.211, 1.1.1.35
   H+ + NADH + 3-Oxohexanoyl-CoA <-> NAD+ + (S)-3-Hydroxyhexanoyl-CoA  (cytosol)
   Genes: (unknown gene and (g.244937.CDS.1539 or g.244937.CDS.1146 or g.244937.CDS.2433)) or (g.244937.CDS.1539 or g.244937.CDS.1146 or g.244937.CDS.2433)

96. 3-hydroxyacyl-CoA dehydrogenase (3-oxooctanoyl-CoA) (HACD3), EC 1.1.1.211, 1.1.1.35
   H+ + NADH + 3-Oxooctanoyl-CoA <-> NAD+ + (S)-3-Hydroxyoctanoyl-CoA  (cytosol)
   Genes: (unknown gene and (g.244937.CDS.1146 or g.244937.CDS.2433 or g.244937.CDS.1539)) or (g.244937.CDS.1539 or g.244937.CDS.1146 or g.244937.CDS.2433)

97. 3-hydroxyacyl-CoA dehydratase (3-hydroxyoctanoyl-CoA) (ECOAH3), EC 4.2.1.17, 4.2.1.74
   (S)-3-Hydroxyoctanoyl-CoA <-> H2O + trans-Oct-2-enoyl-CoA  (cytosol)
   Genes: g.244937.CDS.2188 or g.244937.CDS.1146 or g.244937.CDS.285 or g.244937.CDS.1036

98. 3-hydroxyacyl-CoA dehydrogenase (3-oxodecanoyl-CoA) (HACD4), EC 1.1.1.211, 1.1.1.35
   H+ + NADH + 3-Oxodecanoyl-CoA <-> NAD+ + (S)-3-Hydroxydecanoyl-CoA  (cytosol)
   Genes: (unknown gene and (g.244937.CDS.1539 or g.244937.CDS.2433 or g.244937.CDS.1146)) or (g.244937.CDS.1539 or g.244937.CDS.2433 or g.244937.CDS.1146)

99. 3-hydroxyacyl-CoA dehydratase (3-hydroxydecanoyl-CoA) (ECOAH4), EC 4.2.1.17, 4.2.1.74
   (S)-3-Hydroxydecanoyl-CoA <-> H2O + trans-Dec-2-enoyl-CoA  (cytosol)
   Genes: g.244937.CDS.1036 or g.244937.CDS.285 or g.244937.CDS.2188 or g.244937.CDS.1146

100. 3-hydroxyacyl-CoA dehydrogenase (3-oxododecanoyl-CoA) (HACD5), EC 1.1.1.211, 1.1.1.35
   H+ + NADH + 3-Oxododecanoyl-CoA <-> NAD+ + (S)-3-Hydroxydodecanoyl-CoA  (cytosol)
   Genes: ((g.244937.CDS.1539 or g.244937.CDS.1146 or g.244937.CDS.2433) and unknown gene) or (g.244937.CDS.1539 or g.244937.CDS.1146 or g.244937.CDS.2433)

101. 3-hydroxyacyl-CoA dehydratase (3-hydroxydodecanoyl-CoA) (ECOAH5), EC 4.2.1.17, 4.2.1.74
   (S)-3-Hydroxydodecanoyl-CoA <-> H2O + trans-Dodec-2-enoyl-CoA  (cytosol)
   Genes: g.244937.CDS.2188 or g.244937.CDS.1146 or g.244937.CDS.285 or g.244937.CDS.1036

102. 3-hydroxyacyl-CoA dehydrogenase (3-oxotetradecanoyl-CoA) (HACD6), EC 1.1.1.211, 1.1.1.35
   H+ + NADH + 3-Oxotetradecanoyl-CoA <-> NAD+ + (S)-3-Hydroxytetradecanoyl-CoA  (cytosol)
   Genes: (unknown gene and (g.244937.CDS.1539 or g.244937.CDS.1146 or g.244937.CDS.2433)) or (g.244937.CDS.1146 or g.244937.CDS.2433 or g.244937.CDS.1539)

103. 3-hydroxyacyl-CoA dehydratase (3-hydroxytetradecanoyl-CoA) (ECOAH6), EC 4.2.1.17, 4.2.1.74
   (S)-3-Hydroxytetradecanoyl-CoA <-> H2O + trans-Tetradec-2-enoyl-CoA  (cytosol)
   Genes: g.244937.CDS.1146 or g.244937.CDS.2188 or g.244937.CDS.285 or g.244937.CDS.1036

104. 3-hydroxyacyl-CoA dehydrogenase (3-oxohexadecanoyl-CoA) (HACD7), EC 1.1.1.211, 1.1.1.35
   H+ + NADH + 3-oxopalmitoyl-CoA(4-) <-> NAD+ + (S)-3-Hydroxyhexadecanoyl-CoA  (cytosol)
   Genes: ((g.244937.CDS.1146 or g.244937.CDS.2433 or g.244937.CDS.1539) and unknown gene) or (g.244937.CDS.1146 or g.244937.CDS.2433 or g.244937.CDS.1539)

105. 3-hydroxyacyl-CoA dehydratase (3-hydroxyhexadecanoyl-CoA) (ECOAH7), EC 4.2.1.17, 4.2.1.74
   (S)-3-Hydroxyhexadecanoyl-CoA <-> H2O + trans-Hexadec-2-enoyl-CoA  (cytosol)
   Genes: g.244937.CDS.1036 or g.244937.CDS.285 or g.244937.CDS.2188 or g.244937.CDS.1146

106. 3-hydroxyadipyl-CoA dehydrogenase (NADH) (HADPCOADH3), EC 1.1.1.157, 1.1.1.35
   NAD+ + (3S)-3-Hydroxyadipyl-CoA -> H+ + NADH + 3-Oxoadipyl-CoA  (cytosol)
   Genes: (unknown gene and (g.244937.CDS.1146 or g.244937.CDS.2433 or g.244937.CDS.1539)) or (g.244937.CDS.1146 or g.244937.CDS.2433 or g.244937.CDS.1539)

107. beta-ketoacyl-ACP synthase (KAS14), EC 2.3.1.-, 2.3.1.179, 2.3.1.180
   H+ + Malonyl-[acyl-carrier protein] + Acetyl-ACP -> acyl carrier protein + CO2 + Acetoacetyl-ACP  (cytosol)
   Genes: g.244937.CDS.1286 and g.244937.CDS.1197

108. 3-oxoacyl-[acyl-carrier-protein] reductase (n-C4:0) (3OAR40), EC 1.1.1.100
   H+ + NADPH + Acetoacetyl-ACP <-> NADP+ + (3R)-3-Hydroxyacyl-[acyl-carrier protein]  (cytosol)
   Genes: g.244937.CDS.214 or g.244937.CDS.333 or g.244937.CDS.1273 or g.244937.CDS.1923 or g.244937.CDS.749 or g.244937.CDS.2235 or g.244937.CDS.630

109. 3-hydroxyacyl-[acyl-carrier-protein] dehydratase (n-C4:0) (3HAD40), EC 4.2.1.58
   (3R)-3-Hydroxyacyl-[acyl-carrier protein] -> H2O + But-2-enoyl-[acyl-carrier protein]  (cytosol)

110. enoyl-[acyl-carrier-protein] reductase (NADH) (n-C4:0) (EAR40x), EC 2.3.1.-
   H+ + NADH + But-2-enoyl-[acyl-carrier protein] -> NAD+ + Butyryl-ACP (n-C4:0ACP)  (cytosol)
   Genes: g.244937.CDS.1321

111. 3-oxoacyl-[acyl-carrier-protein] synthase (n-C6:0) (3OAS60), EC 2.3.1.86
   H+ + Malonyl-[acyl-carrier protein] + Butyryl-ACP (n-C4:0ACP) -> acyl carrier protein + CO2 + 3-Oxohexanoyl-[acyl-carrier protein]  (cytosol)
   Genes: g.244937.CDS.1286 and g.244937.CDS.1197

112. 3-oxoacyl-[acyl-carrier-protein] reductase (n-C6:0) (3OAR60), EC 1.1.1.100, 2.3.1.-, 2.3.1.85
   H+ + NADPH + 3-Oxohexanoyl-[acyl-carrier protein] <-> NADP+ + (R)-3-Hydroxyhexanoyl-[acyl-carrier protein]  (cytosol)
   Genes: g.244937.CDS.214 or g.244937.CDS.333 or g.244937.CDS.1273 or g.244937.CDS.1923 or g.244937.CDS.749 or g.244937.CDS.2235 or g.244937.CDS.630

113. 3-hydroxyacyl-[acyl-carrier-protein] dehydratase (n-C6:0) (3HAD60), EC 2.3.1.-, 2.3.1.85, 2.3.1.86
   (R)-3-Hydroxyhexanoyl-[acyl-carrier protein] -> H2O + trans-Hex-2-enoyl-[acyl-carrier protein]  (cytosol)

114. enoyl-[acyl-carrier-protein] reductase (NADH) (n-C6:0) (EAR60x), EC 2.3.1.-
   H+ + NADH + trans-Hex-2-enoyl-[acyl-carrier protein] -> NAD+ + Hexanoyl-ACP (n-C6:0ACP)  (cytosol)
   Genes: g.244937.CDS.1321

115. 3-oxoacyl-[acyl-carrier-protein] synthase (n-C8:0) (3OAS80), EC 2.3.1.86
   H+ + Malonyl-[acyl-carrier protein] + Hexanoyl-ACP (n-C6:0ACP) -> acyl carrier protein + CO2 + 3-Oxooctanoyl-[acyl-carrier protein]  (cytosol)
   Genes: g.244937.CDS.1197 and g.244937.CDS.1286

116. 3-oxoacyl-[acyl-carrier-protein] reductase (n-C8:0) (3OAR80), EC 1.1.1.100, 2.3.1.-, 2.3.1.85
   H+ + NADPH + 3-Oxooctanoyl-[acyl-carrier protein] <-> NADP+ + (R)-3-Hydroxyoctanoyl-[acyl-carrier protein]  (cytosol)
   Genes: g.244937.CDS.1273 or g.244937.CDS.1923 or g.244937.CDS.214 or g.244937.CDS.333 or g.244937.CDS.630 or g.244937.CDS.749 or g.244937.CDS.2235

117. 3-hydroxyacyl-[acyl-carrier-protein] dehydratase (n-C8:0) (3HAD80), EC 2.3.1.-, 2.3.1.85, 2.3.1.86
   (R)-3-Hydroxyoctanoyl-[acyl-carrier protein] -> H2O + trans-Oct-2-enoyl-[acyl-carrier protein]  (cytosol)

118. enoyl-[acyl-carrier-protein] reductase (NADH) (n-C8:0) (EAR80x), EC 2.3.1.-
   H+ + NADH + trans-Oct-2-enoyl-[acyl-carrier protein] -> NAD+ + Octanoyl-ACP (n-C8:0ACP)  (cytosol)
   Genes: g.244937.CDS.1321

119. 3-oxoacyl-[acyl-carrier-protein] synthase (n-C10:0) (3OAS100), EC 2.3.1.86
   H+ + Malonyl-[acyl-carrier protein] + Octanoyl-ACP (n-C8:0ACP) -> acyl carrier protein + CO2 + 3-Oxodecanoyl-[acyl-carrier protein]  (cytosol)
   Genes: g.244937.CDS.1197 and g.244937.CDS.1286

120. 3-oxoacyl-[acyl-carrier-protein] reductase (n-C10:0) (3OAR100), EC 1.1.1.100, 2.3.1.-, 2.3.1.85
   H+ + NADPH + 3-Oxodecanoyl-[acyl-carrier protein] <-> NADP+ + (R)-3-Hydroxydecanoyl-[acyl-carrier protein]  (cytosol)
   Genes: g.244937.CDS.2235 or g.244937.CDS.749 or g.244937.CDS.630 or g.244937.CDS.214 or g.244937.CDS.333 or g.244937.CDS.1923 or g.244937.CDS.1273

121. 3-hydroxyacyl-[acyl-carrier-protein] dehydratase (n-C10:0) (3HAD100), EC 2.3.1.-, 2.3.1.85, 2.3.1.86
   (R)-3-Hydroxydecanoyl-[acyl-carrier protein] -> H2O + trans-Dec-2-enoyl-[acyl-carrier protein]  (cytosol)

122. enoyl-[acyl-carrier-protein] reductase (NADH) (n-C10:0) (EAR100x), EC 2.3.1.-
   H+ + NADH + trans-Dec-2-enoyl-[acyl-carrier protein] -> NAD+ + Decanoyl-ACP (n-C10:0ACP)  (cytosol)
   Genes: g.244937.CDS.1321

123. 3-oxoacyl-[acyl-carrier-protein] synthase (n-C12:0) (3OAS120), EC 2.3.1.86
   H+ + Malonyl-[acyl-carrier protein] + Decanoyl-ACP (n-C10:0ACP) -> acyl carrier protein + CO2 + 3-Oxododecanoyl-[acyl-carrier protein]  (cytosol)
   Genes: g.244937.CDS.1286 and g.244937.CDS.1197

124. 3-oxoacyl-[acyl-carrier-protein] reductase (n-C12:0) (3OAR120), EC 1.1.1.100, 2.3.1.-, 2.3.1.85
   H+ + NADPH + 3-Oxododecanoyl-[acyl-carrier protein] <-> NADP+ + (R)-3-Hydroxydodecanoyl-[acyl-carrier protein]  (cytosol)
   Genes: g.244937.CDS.333 or g.244937.CDS.214 or g.244937.CDS.1923 or g.244937.CDS.1273 or g.244937.CDS.2235 or g.244937.CDS.749 or g.244937.CDS.630

125. 3-hydroxyacyl-[acyl-carrier-protein] dehydratase (n-C12:0) (3HAD120), EC 2.3.1.-, 2.3.1.85, 2.3.1.86
   (R)-3-Hydroxydodecanoyl-[acyl-carrier protein] -> H2O + trans-Dodec-2-enoyl-[acyl-carrier protein]  (cytosol)

126. enoyl-[acyl-carrier-protein] reductase (NADH) (n-C12:0) (EAR120x), EC 2.3.1.-
   H+ + NADH + trans-Dodec-2-enoyl-[acyl-carrier protein] -> NAD+ + Dodecanoyl-ACP (n-C12:0ACP)  (cytosol)
   Genes: g.244937.CDS.1321